AGORA2 Staphylococcus aureus subsp aureus CIGC348: Thiamine metabolism
Organism: Staphylococcus aureus subsp aureus CIGC348
12 reactions and 9 genes.

reaction | equation | compartment | EC | gene rule | PMID
4-amino-5-hydroxymethyl-2-methylpyrimidine synthetase | 5-amino-1-(5-phospho-D-ribosyl)imidazole + H2O -> 4-Amino-5-hydroxymethyl-2-methylpyrimidine + glycolaldehyde + 0.5 O2 + phosphate | cytosol | - | - | -
hydroxymethylpyrimidine kinase (ATP) | 4-Amino-5-hydroxymethyl-2-methylpyrimidine + ATP -> 4-Amino-2-methyl-5-phosphomethylpyrimidine + ADP + H+ | cytosol | 2.7.1.49 | DH48_RS17625 | -
phosphomethylpyrimidine kinase | 4-Amino-2-methyl-5-phosphomethylpyrimidine + ATP -> 2-Methyl-4-amino-5-hydroxymethylpyrimidine diphosphate + ADP | cytosol | 2.7.4.7 | 931458.3.2653_18.peg | -
thiamine-phosphate diphosphorylase | 2-Methyl-4-amino-5-hydroxymethylpyrimidine diphosphate + 4-Methyl-5-(2-phosphoethyl)-thiazole + H+ -> Diphosphate + Thiamin monophosphate | cytosol | 2.5.1.3 | DH48_RS17615 | -
Thiamin Phosphatase | H2O + Thiamin monophosphate -> phosphate + Thiamin | cytosol | 3.1.3.1, 3.1.3.100, 3.1.3.2 | - | -
Thiamin Pyrophosphokinase (Ec 2.7.6.2) | ATP + Thiamin -> AMP + H+ + Thiamine diphosphate | cytosol | 2.7.6.2 | DH48_RS14480 | -
thiaminase | H2O + Thiamin -> 4-Amino-5-hydroxymethyl-2-methylpyrimidine + 4-Methyl-5-(2-hydroxyethyl)-thiazole + H+ | cytosol | 3.5.99.2 | DH48_RS17630 | -
hydroxyethylthiazole kinase | 4-Methyl-5-(2-hydroxyethyl)-thiazole + ATP -> 4-Methyl-5-(2-phosphoethyl)-thiazole + ADP + H+ | cytosol | 2.7.1.50 | DH48_RS17620 | -
Thiamine-phosphate diphosphorylase | 2-Methyl-4-amino-5-hydroxymethylpyrimidine diphosphate + 4-Methyl-5-[2-(phosphonooxy)ethyl]-1,3-thiazole-2-carboxylate + 2 H+ <-> CO2 + Diphosphate + Thiamin monophosphate | cytosol | - | 931458.3.2651_5.peg | -
4-amino-2-methyl-5-phosphomethylpyrimidine synthetase | 5-amino-1-(5-phospho-D-ribosyl)imidazole + H2O + NAD+ -> 4-Amino-2-methyl-5-phosphomethylpyrimidine + 2 Formate + 3 H+ + NADH | cytosol | - | - | -
tRNA uracil 4-sulfurtransferase | Adenylyl-[ThiS protein] + S-sulfanylcysteine-[IscS protein] + NADPH <-> AMP + HS-[IscS protein] + NADP+ + Thiocarboxy-[ThiS protein] | cytosol | - | 931458.3.2484_21.peg | -
thiazole phosphate synthesis | ATP + L-cysteine + 1-deoxy-D-xylulose 5-phosphate + L-tyrosine -> 4-Hydroxy-benzyl alcohol + 4-Methyl-5-(2-phosphoethyl)-thiazole + L-alanine + AMP + CO2 + H2O + H+ + Diphosphate | cytosol | - | unknown gene and DH48_RS10995 and unknown genes | -

Genes: DH48_RS17620, DH48_RS17625, 931458.3.2653_18.peg, 931458.3.2484_21.peg, DH48_RS10995, DH48_RS14480, DH48_RS17630, DH48_RS17615, 931458.3.2651_5.peg